One subsystem of Gut microbiome atlas model msp_1126, a genome-scale metabolic model of Prevotella corporis (metagenomic species pangenome msp_1126): 3 reactions.
The model file names no subsystems; reactions are grouped by the subsystem or pathway that their identifiers have in BiGG, VMH, KEGG or MetaCyc, so a group may be only a fragment of its pathway.

- L-Glutamate <-> D-Glutamate in the cytosol. L-Glutamate racemase (EC 5.1.1.3), no gene assigned.
- ATP + D-Glutamate + UDP-N-acetylmuramoyl-L-alanine -> ADP + Phosphate + H+ + UDP-N-acetylmuramoyl-L-alanyl-D-glutamate in the cytosol. UDP-N-acetylmuramoyl-L-alanine:D-glutamate ligase(ADP-forming) (EC 6.3.2.9), no gene assigned.
- ATP + L-Alanine + UDP-MurNAc -> ADP + Phosphate + H+ + UDP-N-acetylmuramoyl-L-alanine in the cytosol. UDP-N-acetylmuramate:L-alanine ligase (ADP-forming) (EC 6.3.2.8), no gene assigned.

Subsystem: D-Glutamine and D-glutamate metabolism